Tyrosine metabolism in an organism or community that the file does not name
Subsystem of BC05_46 (blhansen/GEM_method_review), a genome-scale metabolic model of an organism or community that the file does not name. It holds 9 reactions and 4 genes.
The model file names no subsystems; reactions are grouped by the subsystem or pathway that their identifiers have in BiGG, VMH, KEGG or MetaCyc, so a group may be only a fragment of its pathway.

reaction | equation | compartment | EC | gene rule | PMID
Hydrogen peroxide synthesis (NADPH dependent) | H+ + NADPH(4-) + dioxygen => hydrogen peroxide + NADP(3-) | cytoplasm | 1.6.3.1 | HGNC:13273 or HGNC:3062 | -
RE1916 | L-dopaquinone + glutathionate(1-) <=> 5-S-glutathionyl-L-DOPA | peroxisome | - | HGNC:16906 | -
RE2296 | dopamine o-quinone + glutathionate(1-) <=> 5-S-glutathionyl-dopamine | peroxisome | - | HGNC:16906 | -
RE2522 | adrenochrome + glutathionate(1-) <=> 5-S-glutathionyl-adrenochrome hydroquinone | peroxisome | - | HGNC:16906 | -
RE2523 | noradrenochrome + glutathionate(1-) <=> 5-S-glutathionyl-noradrenochrome hydroquinone | peroxisome | - | HGNC:16906 | -
RE2524 | L-dopachromate + glutathionate(1-) <=> 5-S-glutathionyl-dopachrome hydroquinone | peroxisome | - | HGNC:16906 | -
RE2525 | 5,6-dihydroxyindole + glutathionate(1-) <=> 5-S-glutathionyl-aminochrome reduced | peroxisome | - | HGNC:16906 | -
L-dopachrome isomerase 1 | 2 leucodopachrome + dioxygen => 2 L-dopachromate + 2 H2O | cytoplasm | - | HGNC:12442 | -
RE3198 | L-dopachromate + H+ + NADH(2-) <=> leucodopachrome + NAD(1-) | cytoplasm | - | - | -

Genes: HGNC:12442, HGNC:13273, HGNC:3062, HGNC:16906